HOT1A3_Union_gapfill_model_SEED_model (wosnat/HOT1A3-model): Ether lipid metabolism
Organism: an organism or community that the file does not name
11 reactions and 15 genes.
The model file names no subsystems; reactions are grouped by the subsystem or pathway that their identifiers have in BiGG, VMH, KEGG or MetaCyc, so a group may be only a fragment of its pathway.

- CMP + 2 H+ + Plasmenylethanolamine <-> CDPethanolamine + 1-Alkenyl-2-acylglycerol in the cytosol_0. rxn07261 (EC 2.7.8.1), encoded by ACZ81_RS14780.
- CDPethanolamine + 1-Alkyl-2-acylglycerol <-> CMP + 2 H+ + 1-Alkyl-2-acylglycerophosphoethanolamine in the cytosol_0. CDPethanolamine 1 alkyl 2 acylglycerol ethanolaminephosphotransferase (EC 2.7.8.1), encoded by ACZ81_RS14780.
- Acyl-CoA + 1-Alkyl-2-acetyl-sn-glycerol -> CoA + H+ + 1-O-Alkyl-2-acetyl-3-acyl-sn-glycerol in the cytosol_0. Acyl-CoA:1-O-alkyl-2-acetyl-sn-glycerol O-acyltransferase (EC 2.3.1.125), encoded by ACZ81_RS04885.
- Acyl-CoA + 1-(1-Alkenyl)-sn-glycero-3-phosphate -> CoA + H+ + 2-Acyl-1-(1-alkenyl)-sn-glycero-3-phosphate in the cytosol_0. rxn07259 (EC 2.3.1.-), encoded by ACZ81_RS13925 or ACZ81_RS04785 or ACZ81_RS10455 or ACZ81_RS05380 or ACZ81_RS13790 or ACZ81_RS05590.
- H2O + H+ + Plasmenylethanolamine <-> Aminoethanol + 2-Acyl-1-(1-alkenyl)-sn-glycero-3-phosphate in the cytosol_0. rxn07262 (EC 3.1.4.4), encoded by ACZ81_RS16140.
- H2O + 2-Acyl-1-(1-alkenyl)-sn-glycero-3-phosphate -> Phosphate + H+ + 1-Alkenyl-2-acylglycerol in the cytosol_0. rxn07260 (EC 3.1.3.-), encoded by ACZ81_RS15125.
- Acyl-CoA + 1-Alkyl-sn-glycero-3-phosphate -> CoA + H+ + 2-Acyl-1-alkyl-sn-glycero-3-phosphate in the cytosol_0. Acyl CoA 1 alkyl sn glycero 3 phosphate 2 O acyltransferase (EC 2.3.1.-), encoded by ACZ81_RS05590 or ACZ81_RS13790 or ACZ81_RS05380 or ACZ81_RS10455 or ACZ81_RS13925 or ACZ81_RS04785.
- Acetyl-CoA + 1-Alkyl-sn-glycero-3-phosphate -> CoA + 2-Acetyl-1-alkyl-sn-glycero-3-phosphate in the cytosol_0. Acetyl-CoA:1-alkyl-sn-glycero-3-phosphate 2-O-acetyltransferase (EC 2.3.1.105), encoded by ACZ81_RS12165 or ACZ81_RS01900.
- H2O + Plasmenylethanolamine <-> Carboxylic acid + H+ + 1-Alkenylglycerophosphoethanolamine in the cytosol_0. Plasmenylethanolamine 2-acylhydrolase (EC 3.1.1.4), encoded by ACZ81_RS12525 or ACZ81_RS13410.
- H2O + 1-Radyl-2-acyl-sn-glycero-3-phosphocholine <-> Carboxylic acid + H+ + 1-Alkyl-sn-glycero-3-phosphocholine in the cytosol_0. Plasmanylcholine 2-acylhydrolase (EC 3.1.1.4), encoded by ACZ81_RS12525 or ACZ81_RS13410.
- 1-Alkenylglycerophosphocholine + Acyl-CoA -> CoA + H+ + Plasmenylcholine in the cytosol_0. Acyl CoA 1 O alk 1 enyl glycero 3 phosphocholine 2 O acyltransferase (EC 2.3.1.104, 2.3.1.25), encoded by ACZ81_RS00310.